28037.232 (emmamglass/PATHGENN): Riboflavin metabolism
Organism: Streptococcus mitis
5 reactions and 12 genes.
The model file names no subsystems; reactions are grouped by the subsystem or pathway that their identifiers have in BiGG, VMH, KEGG or MetaCyc, so a group may be only a fragment of its pathway.
Identifiers like pnp:IJ22_02920 are KEGG genes, often of other species, which seem to stand in for this genome's matching genes.

1. 5-amino-6-(5-phosphoribitylamino)uracil phosphatase, EC 3.1.3.-, 3.1.3.104
   5-Amino-6--5-phosphoribitylaminouracil + H2O → 4--1-D-Ribitylamino-5-aminouracil + Phosphate  (cytosol)
   Genes: pnp:IJ22_02920 or snt:SPT_0332 or bsn:BSn5_13635 or bmet:BMMGA3_09445 or erm:EYR00_04730 or ege:EM595_1046 or vhl:BME96_13595 or spat:A0O21_04235 or tap:GZ22_16175

2. GTP 7,8-8,9-dihydrolase (diphosphate-forming), EC 3.5.4.25
   3 H2O + GTP → 2,5-Diamino-6-(5'-phosphoribosylamino)-4-pyrimidineone + PPi + Formate + 3 H+  (cytosol)
   Genes: arn:CGK93_10245

3. Fmn Hydrolase, EC 3.1.3.-, 3.1.3.102, 3.1.3.2
   H2O + FMN → Phosphate + H+ + Riboflavin  (cytosol)
   Genes: erm:EYR00_04730 or ege:EM595_1046 or spat:A0O21_04235

4. ATP:riboflavin 5'-phosphotransferase, EC 2.7.1.26
   ATP + Riboflavin ⇌ ADP + FMN  (cytosol)
   Genes: sbr:SY1_23010 or smb:smi_1153

5. ATP:FMN adenylyltransferase, EC 2.7.7.2
   ATP + FMN → PPi + FAD  (cytosol)
   Genes: sbr:SY1_23010 or smb:smi_1153